Pathway: Biotin metabolism - Salmonella enterica subsp. enterica serovar Thompson
KEGG pathway sene00780
Organism: Salmonella enterica subsp. enterica serovar Thompson (Prokaryotes > Bacteria > Enterobacteria > Salmonella)
Genes are placed on KEGG's reference pathway by orthology. The organism may not use every step.
Class: Metabolism > Metabolism of cofactors and vitamins

Pimeloyl-ACP biosynthesis, BioC-BioH pathway, malonyl-ACP => pimeloyl-ACP (module M00572, complete in this genome):
1) Malonyl-[acyl-carrier protein] => Malonyl-[acp] methyl ester. S-Adenosyl-L-methionine + Malonyl-[acyl-carrier protein] <=> S-Adenosyl-L-homocysteine + Malonyl-[acp] methyl ester (R09543, EC 2.1.1.197). Catalysed by malonyl-CoA O-methyltransferase: IA1_04050.
2) Malonyl-[acp] methyl ester => 3-Ketoglutaryl-[acp] methyl ester. Malonyl-[acp] methyl ester + Malonyl-[acyl-carrier protein] <=> 3-Ketoglutaryl-[acp] methyl ester + CO2 + Acyl-carrier protein (R10115, EC 2.3.1.179, 2.3.1.41). Catalysed by 3-oxoacyl-[acyl-carrier-protein] synthase I: IA1_11865; 3-oxoacyl-[acyl-carrier-protein] synthase II: IA1_05900.
3) 3-Ketoglutaryl-[acp] methyl ester => 3-Hydroxyglutaryl-[acp] methyl ester. 3-Ketoglutaryl-[acp] methyl ester + NADPH + H+ <=> 3-Hydroxyglutaryl-[acp] methyl ester + NADP+ (R10116, EC 1.1.1.100). Catalysed by 3-oxoacyl-[acyl-carrier protein] reductase: fabG (IA1_05890).
4) 3-Hydroxyglutaryl-[acp] methyl ester => Enoylglutaryl-[acp] methyl ester. 3-Hydroxyglutaryl-[acp] methyl ester <=> Enoylglutaryl-[acp] methyl ester + H2O (R10117, EC 4.2.1.59). Catalysed by 3-hydroxyacyl-[acyl-carrier-protein] dehydratase: IA1_01225.
5) Enoylglutaryl-[acp] methyl ester => Glutaryl-[acp] methyl ester. Enoylglutaryl-[acp] methyl ester + NADPH + H+ <=> Glutaryl-[acp] methyl ester + NADP+ (R10118, EC 1.3.1.10). Catalysed by enoyl-[acyl-carrier protein] reductase I: IA1_08425.
6) Glutaryl-[acp] methyl ester => 3-Ketopimeloyl-[acp] methyl ester. Glutaryl-[acp] methyl ester + Malonyl-[acyl-carrier protein] <=> 3-Ketopimeloyl-[acp] methyl ester + CO2 + Acyl-carrier protein (R10119, EC 2.3.1.179, 2.3.1.41). Catalysed by 3-oxoacyl-[acyl-carrier-protein] synthase I: IA1_11865; 3-oxoacyl-[acyl-carrier-protein] synthase II: IA1_05900.
7) 3-Ketopimeloyl-[acp] methyl ester => 3-Hydroxypimeloyl-[acp] methyl ester. 3-Ketopimeloyl-[acp] methyl ester + NADPH + H+ <=> 3-Hydroxypimeloyl-[acp] methyl ester + NADP+ (R10120, EC 1.1.1.100). Catalysed by 3-oxoacyl-[acyl-carrier protein] reductase: fabG.
8) 3-Hydroxypimeloyl-[acp] methyl ester => Enoylpimeloyl-[acp] methyl ester. 3-Hydroxypimeloyl-[acp] methyl ester <=> Enoylpimeloyl-[acp] methyl ester + H2O (R10121, EC 4.2.1.59). Catalysed by 3-hydroxyacyl-[acyl-carrier-protein] dehydratase: IA1_01225.
9) Enoylpimeloyl-[acp] methyl ester => Pimeloyl-[acyl-carrier protein] methyl ester. Enoylpimeloyl-[acp] methyl ester + NADPH + H+ <=> Pimeloyl-[acyl-carrier protein] methyl ester + NADP+ (R10122, EC 1.3.1.10). Catalysed by enoyl-[acyl-carrier protein] reductase I: IA1_08425.
10) Pimeloyl-[acyl-carrier protein] methyl ester => Pimeloyl-[acyl-carrier protein]. Pimeloyl-[acyl-carrier protein] methyl ester + H2O <=> Pimeloyl-[acyl-carrier protein] + Methanol (R09725, EC 3.1.1.85). Catalysed by pimeloyl-[acyl-carrier protein] methyl ester esterase: IA1_17020.

Biotin biosynthesis, pimeloyl-ACP/CoA => biotin (module M00123, complete in this genome):
1) Pimeloyl-[acyl-carrier protein] => 8-Amino-7-oxononanoate. Pimeloyl-[acyl-carrier protein] + L-Alanine <=> 8-Amino-7-oxononanoate + Acyl-carrier protein + CO2 (R10124, EC 2.3.1.47). Catalysed by 8-amino-7-oxononanoate synthase: IA1_04045.
2) New starting compound: Pimeloyl-CoA => 8-Amino-7-oxononanoate. Pimeloyl-CoA + L-Alanine <=> 8-Amino-7-oxononanoate + CoA + CO2 (R03210, EC 2.3.1.47). Catalysed by 8-amino-7-oxononanoate synthase: IA1_04045.
3) 8-Amino-7-oxononanoate => 7,8-Diaminononanoate. S-Adenosyl-L-methionine + 8-Amino-7-oxononanoate <=> S-Adenosyl-4-methylthio-2-oxobutanoate + 7,8-Diaminononanoate (R03231, EC 2.6.1.62). Catalysed by adenosylmethionine---8-amino-7-oxononanoate aminotransferase: IA1_04035.
4) 7,8-Diaminononanoate => Dethiobiotin. ATP + 7,8-Diaminononanoate + CO2 <=> ADP + Orthophosphate + Dethiobiotin (R03182, EC 6.3.3.3). Catalysed by dethiobiotin synthetase: IA1_07365, bioD (IA1_04055).
5) Dethiobiotin => Biotin. Dethiobiotin + Sulfur donor + 2 S-Adenosyl-L-methionine + 2 e- + 2 H+ <=> Biotin + 2 L-Methionine + 2 5'-Deoxyadenosine (R01078, EC 2.8.1.6). Catalysed by biotin synthase: IA1_04040.

Further reactions:
* 8-Amino-7-(carboxyamino)nonanoate => Dethiobiotin. 8-Amino-7-(carboxyamino)nonanoate + ATP <=> Dethiobiotin + ADP + Orthophosphate (R12934, EC 6.3.3.3). Catalysed by dethiobiotin synthetase: IA1_07365, bioD.
* Biotin => Biotinyl-5'-AMP. ATP + Biotin <=> Diphosphate + Biotinyl-5'-AMP (R01074, EC 6.3.4.15). Catalysed by BirA family transcriptional regulator, biotin operon repressor / biotin---[acetyl-CoA-carboxylase] ligase: IA1_20135.
* Biotinyl-5'-AMP => Holo-[carboxylase]. Biotinyl-5'-AMP + Apo-[carboxylase] <=> AMP + Holo-[carboxylase] (R05145, EC 6.3.4.15). Catalysed by BirA family transcriptional regulator, biotin operon repressor / biotin---[acetyl-CoA-carboxylase] ligase: IA1_20135.
* Biotin sulfoxide => Biotin. Biotin sulfoxide + NADPH + H+ <=> Biotin + NADP+ + H2O (R10127, EC 1.-.-.-). Catalysed by biotin/methionine sulfoxide reductase: bisC (IA1_17690).

Modules complete in this genome:
* Biotin biosynthesis, pimeloyl-ACP/CoA => biotin (M00123)
* Pimeloyl-ACP biosynthesis, BioC-BioH pathway, malonyl-ACP => pimeloyl-ACP (M00572)
